Propanoate metabolism - Brucella abortus S19
KEGG pathway bmc00640
Organism: Brucella abortus S19 (Prokaryotes > Bacteria > Alphaproteobacteria > Brucella)
The steps and any description are KEGG's general ones. This genome's genes are matched to them by orthology.
Class: Metabolism > Carbohydrate metabolism

Propanoyl-CoA metabolism, propanoyl-CoA => succinyl-CoA (module M00741, complete in this genome):
1. Propanoyl-CoA => (S)-Methylmalonyl-CoA. ATP + Propanoyl-CoA + HCO3- <=> ADP + Orthophosphate + (S)-Methylmalonyl-CoA (R01859, EC 6.4.1.3). Catalysed by propionyl-CoA carboxylase alpha subunit: BAbS19_I11270; propionyl-CoA carboxylase beta subunit: BAbS19_I11260.
2. (S)-Methylmalonyl-CoA <=> (R)-Methylmalonyl-CoA. (R)-Methylmalonyl-CoA <=> (S)-Methylmalonyl-CoA (R02765, EC 5.1.99.1). Catalysed by methylmalonyl-CoA/ethylmalonyl-CoA epimerase: BAbS19_I07820.
3. (R)-Methylmalonyl-CoA <=> Succinyl-CoA (R00833, EC 5.4.99.2). Catalysed by methylmalonyl-CoA mutase: BAbS19_I11280.

Further reactions:
Propanoyl-CoA <=> Propenoyl-CoA. Electron-transferring flavoprotein + Propanoyl-CoA <=> Reduced electron-transferring flavoprotein + Propenoyl-CoA (R04432, EC 1.3.8.1). Catalysed by butyryl-CoA dehydrogenase: BAbS19_II07330.
Propenoyl-CoA <=> 3-Hydroxypropionyl-CoA. 3-Hydroxypropionyl-CoA <=> Propenoyl-CoA + H2O (R03045, EC 4.2.1.17). Catalysed by enoyl-CoA hydratase: BAbS19_I20460, BAbS19_II09740; 3-hydroxyacyl-CoA dehydrogenase / enoyl-CoA hydratase / 3-hydroxybutyryl-CoA epimerase: BAbS19_II04190.
3-Oxopropanoate => Acetyl-CoA. 3-Oxopropanoate + CoA + NAD+ <=> Acetyl-CoA + CO2 + NADH + H+ (R00705, EC 1.2.1.18, 1.2.1.27). Catalysed by malonate-semialdehyde dehydrogenase (acetylating) / methylmalonate-semialdehyde dehydrogenase: BAbS19_I17200.
3-Oxopropanoate => Acetyl-CoA. 3-Oxopropanoate + CoA + NADP+ <=> Acetyl-CoA + CO2 + NADPH + H+ (R00706, EC 1.2.1.18). Catalysed by malonate-semialdehyde dehydrogenase (acetylating) / methylmalonate-semialdehyde dehydrogenase: BAbS19_I17200.
(Z)-But-2-ene-1,2,3-tricarboxylate <=> (2S,3R)-3-Hydroxybutane-1,2,3-tricarboxylate. (2S,3R)-3-Hydroxybutane-1,2,3-tricarboxylate <=> (Z)-But-2-ene-1,2,3-tricarboxylate + H2O (R04425, EC 4.2.1.99). Catalysed by aconitate hydratase A / 2-methylisocitrate dehydratase: BAbS19_I00850.
(2S,3R)-3-Hydroxybutane-1,2,3-tricarboxylate <=> Succinate. (2S,3R)-3-Hydroxybutane-1,2,3-tricarboxylate <=> Pyruvate + Succinate (R00409, EC 4.1.3.30). Catalysed by isocitrate/methylisocitrate lyase: BAbS19_I15240.
Propanoyl-CoA <=> Propionyladenylate. Propionyladenylate + CoA <=> AMP + Propanoyl-CoA (R00926, EC 6.2.1.1, 6.2.1.17). Catalysed by acetyl-CoA synthetase: BAbS19_I17000, BAbS19_II07300; propionyl-CoA synthetase: BAbS19_I16290.
Propionyladenylate <=> Propanoate. ATP + Propanoate <=> Diphosphate + Propionyladenylate (R01354, EC 6.2.1.1, 6.2.1.17). Catalysed by acetyl-CoA synthetase: BAbS19_I17000, BAbS19_II07300; propionyl-CoA synthetase: BAbS19_I16290.
Thiamin diphosphate + 2-Oxobutanoate => 2-(alpha-Hydroxypropyl)thiamine diphosphate. 2-Oxobutanoate + Thiamin diphosphate <=> 2-(alpha-Hydroxypropyl)thiamine diphosphate + CO2 (R10996, EC 1.2.4.4). Catalysed by 2-oxoisovalerate dehydrogenase E1 component subunit alpha: BAbS19_II06670; 2-oxoisovalerate dehydrogenase E1 component subunit beta: BAbS19_II06660; 2-oxoisovalerate dehydrogenase E1 component: BAbS19_II00300, BAbS19_II09710.
2-(alpha-Hydroxypropyl)thiamine diphosphate + Enzyme N6-(lipoyl)lysine <=> Enzyme N6-(S-propyldihydrolipoyl)lysine + Thiamin diphosphate (R10997, EC 1.2.4.4). Catalysed by 2-oxoisovalerate dehydrogenase E1 component subunit alpha: BAbS19_II06670; 2-oxoisovalerate dehydrogenase E1 component subunit beta: BAbS19_II06660; 2-oxoisovalerate dehydrogenase E1 component: BAbS19_II00300, BAbS19_II09710.
Enzyme N6-(S-propyldihydrolipoyl)lysine => Enzyme N6-(dihydrolipoyl)lysine + Propanoyl-CoA. Propanoyl-CoA + Enzyme N6-(dihydrolipoyl)lysine <=> CoA + Enzyme N6-(S-propyldihydrolipoyl)lysine (R10998, EC 2.3.1.168). Catalysed by 2-oxoisovalerate dehydrogenase E2 component (dihydrolipoyl transacylase): BAbS19_II06650.
Enzyme N6-(dihydrolipoyl)lysine => Enzyme N6-(lipoyl)lysine. Enzyme N6-(dihydrolipoyl)lysine + NAD+ <=> Enzyme N6-(lipoyl)lysine + NADH + H+ (R07618, EC 1.8.1.4). Catalysed by dihydrolipoyl dehydrogenase: BAbS19_I10670, BAbS19_I17990, BAbS19_II06640.
Propanoate <=> Propanoyl-CoA. Acetyl-CoA + Propanoate <=> Acetate + Propanoyl-CoA (R00928, EC 2.8.3.1). Catalysed by propionate CoA-transferase: BAbS19_I19180.
Propanoate <=> Propanoyl phosphate. ATP + Propanoate <=> ADP + Propanoyl phosphate (R01353, EC 2.7.2.1). Catalysed by acetate kinase: BAbS19_II07730.
3-Oxopropanoate <=> beta-Alanine. L-Alanine + 3-Oxopropanoate <=> Pyruvate + beta-Alanine (R00907, EC 2.6.1.18). Catalysed by beta-alanine--pyruvate transaminase: BAbS19_II02930.
Acetyl-CoA => Malonyl-CoA. ATP + Acetyl-CoA + HCO3- <=> ADP + Orthophosphate + Malonyl-CoA (R00742, EC 6.4.1.2). Catalysed by acetyl-CoA carboxylase, biotin carboxylase subunit: BAbS19_I08640; acetyl-CoA carboxylase carboxyl transferase subunit alpha: BAbS19_I19040; acetyl-CoA carboxylase carboxyl transferase subunit beta: BAbS19_I19720; acetyl-CoA carboxylase biotin carboxyl carrier protein: BAbS19_I08650.
(S)-Methylmalonate semialdehyde => Propanoyl-CoA. (S)-Methylmalonate semialdehyde + CoA + NAD+ <=> Propanoyl-CoA + CO2 + NADH + H+ (R00935, EC 1.2.1.27). Catalysed by malonate-semialdehyde dehydrogenase (acetylating) / methylmalonate-semialdehyde dehydrogenase: BAbS19_I17200.
Succinate <=> Succinyl-CoA. ATP + Succinate + CoA <=> ADP + Orthophosphate + Succinyl-CoA (R00405, EC 6.2.1.5). Catalysed by succinyl-CoA synthetase alpha subunit: BAbS19_I18060; succinyl-CoA synthetase beta subunit: BAbS19_I18070.
Glycerone phosphate => Methylglyoxal. Glycerone phosphate <=> Methylglyoxal + Orthophosphate (R01016, EC 4.2.3.3). Catalysed by methylglyoxal synthase: BAbS19_II09350.
(S)-Lactate <=> Lactoyl-CoA. Lactoyl-CoA + Propanoate <=> (S)-Lactate + Propanoyl-CoA (R01449, EC 2.8.3.1). Catalysed by propionate CoA-transferase: BAbS19_I19180.

Modules complete in this genome:
Propanoyl-CoA metabolism, propanoyl-CoA => succinyl-CoA (M00741)
